Pathway: Degradation of aromatic compounds - Klebsiella pneumoniae subsp. pneumoniae KPNIH24
KEGG pathway kph01220
Organism: Klebsiella pneumoniae subsp. pneumoniae KPNIH24 (Prokaryotes > Bacteria > Enterobacteria > Klebsiella)
Derived from the reference map by orthology, which does not show that the pathway is active here.
Class: Pathway map

Microorganisms are known to be capable of degrading diverse chemical substances including man-made chemicals in the environment that are mostly aromatic compounds. This diagram illustrates combination patterns of reaction modules for biodegradation of aromatic compounds, consisting of three main types of ring dihydroxylation modules, followed by meta- or ortho-cleavage modules, together with an optional preprocessing module for converting methyl group to carboxyl group on the aromatic ring.

## Benzoate degradation, benzoate => catechol / methylbenzoate => methylcatechol (module M00551, complete in this genome)
1. Benzoate => (1R,6S)-1,6-Dihydroxycyclohexa-2,4-diene-1-carboxylate. Benzoate + NADH + H+ + Oxygen <=> (1R,6S)-1,6-Dihydroxycyclohexa-2,4-diene-1-carboxylate + NAD+ (R05621, EC 1.14.12.10). Catalysed by benzoate/toluate 1,2-dioxygenase subunit alpha: KPNIH24_14195; benzoate/toluate 1,2-dioxygenase subunit beta: KPNIH24_14200; benzoate/toluate 1,2-dioxygenase reductase component: KPNIH24_14205.
2. (1R,6S)-1,6-Dihydroxycyclohexa-2,4-diene-1-carboxylate => Catechol. (1R,6S)-1,6-Dihydroxycyclohexa-2,4-diene-1-carboxylate + NAD+ <=> Catechol + NADH + CO2 + H+ (R00813, EC 1.3.1.25). Catalysed by dihydroxycyclohexadiene carboxylate dehydrogenase: benD (KPNIH24_14210).
3. New starting compound: Toluate => cis-1,2-Dihydroxy-4-methylcyclohexa-3,5-diene-1-carboxylate. Toluate + Oxygen + NADH + H+ <=> cis-1,2-Dihydroxy-4-methylcyclohexa-3,5-diene-1-carboxylate + NAD+ (R05290, EC 1.14.12.-). Catalysed by benzoate/toluate 1,2-dioxygenase subunit alpha: KPNIH24_14195; benzoate/toluate 1,2-dioxygenase subunit beta: KPNIH24_14200; benzoate/toluate 1,2-dioxygenase reductase component: KPNIH24_14205.
4. cis-1,2-Dihydroxy-4-methylcyclohexa-3,5-diene-1-carboxylate => 4-Methylcatechol. cis-1,2-Dihydroxy-4-methylcyclohexa-3,5-diene-1-carboxylate + NAD+ <=> 4-Methylcatechol + CO2 + NADH + H+ (R05292, EC 1.3.1.67). Catalysed by dihydroxycyclohexadiene carboxylate dehydrogenase: benD.
5. New starting compound: o-Toluate => 1,2-Dihydroxy-6-methylcyclohexa-3,5-dienecarboxylate. o-Toluate + Oxygen + NADH + H+ <=> 1,2-Dihydroxy-6-methylcyclohexa-3,5-dienecarboxylate + NAD+ (R05428, EC 1.14.12.-). Catalysed by benzoate/toluate 1,2-dioxygenase subunit alpha: KPNIH24_14195; benzoate/toluate 1,2-dioxygenase subunit beta: KPNIH24_14200; benzoate/toluate 1,2-dioxygenase reductase component: KPNIH24_14205.
6. 1,2-Dihydroxy-6-methylcyclohexa-3,5-dienecarboxylate => 2,3-Dihydroxytoluene. 1,2-Dihydroxy-6-methylcyclohexa-3,5-dienecarboxylate + NAD+ <=> 2,3-Dihydroxytoluene + NADH + CO2 + H+ (R05314, EC 1.3.1.68). Catalysed by dihydroxycyclohexadiene carboxylate dehydrogenase: benD.
7. New starting compound: m-Methylbenzoate => 1,6-Dihydroxy-5-methylcyclohexa-2,4-dienecarboxylate. m-Methylbenzoate + NADH + Oxygen + H+ <=> 1,6-Dihydroxy-5-methylcyclohexa-2,4-dienecarboxylate + NAD+ (R05665, EC 1.14.12.-). Catalysed by benzoate/toluate 1,2-dioxygenase subunit alpha: KPNIH24_14195; benzoate/toluate 1,2-dioxygenase subunit beta: KPNIH24_14200; benzoate/toluate 1,2-dioxygenase reductase component: KPNIH24_14205.
8. 1,6-Dihydroxy-5-methylcyclohexa-2,4-dienecarboxylate => 2,3-Dihydroxytoluene. 1,6-Dihydroxy-5-methylcyclohexa-2,4-dienecarboxylate + NAD+ <=> 2,3-Dihydroxytoluene + CO2 + NADH + H+ (R05309, EC 1.3.1.-). Catalysed by dihydroxycyclohexadiene carboxylate dehydrogenase: benD.

## Trans-cinnamate degradation, trans-cinnamate => acetyl-CoA (module M00545, complete in this genome)
1. trans-Cinnamate => cis-3-(3-Carboxyethenyl)-3,5-cyclohexadiene-1,2-diol. trans-Cinnamate + Oxygen + NADH + H+ <=> cis-3-(3-Carboxyethenyl)-3,5-cyclohexadiene-1,2-diol + NAD+ (R06783, EC 1.14.12.19). Catalysed by 3-phenylpropionate/trans-cinnamate dioxygenase ferredoxin reductase component: KPNIH24_06715.
2. cis-3-(3-Carboxyethenyl)-3,5-cyclohexadiene-1,2-diol => trans-2,3-Dihydroxycinnamate. Reaction R06785. No gene is listed for this step.
3. From the substrate of step 1: trans-Cinnamate => trans-3-Hydroxycinnamate. Reaction R06781. No gene is listed for this step.
4. trans-3-Hydroxycinnamate => trans-2,3-Dihydroxycinnamate. trans-3-Hydroxycinnamate + Oxygen + NADH + H+ <=> trans-2,3-Dihydroxycinnamate + H2O + NAD+ (R06787, EC 1.14.13.127). Catalysed by 3-(3-hydroxy-phenyl)propionate hydroxylase: mhpA (KPNIH24_12930).
5. trans-2,3-Dihydroxycinnamate => 2-Hydroxy-6-ketononatrienedioate. trans-2,3-Dihydroxycinnamate + Oxygen <=> 2-Hydroxy-6-ketononatrienedioate (R06788, EC 1.13.11.16). Catalysed by 2,3-dihydroxyphenylpropionate 1,2-dioxygenase: mhpB (KPNIH24_12935).
6. 2-Hydroxy-6-ketononatrienedioate => 2-Hydroxy-2,4-pentadienoate. 2-Hydroxy-6-ketononatrienedioate + H2O <=> 2-Hydroxy-2,4-pentadienoate + Fumarate (R06789, EC 3.7.1.14). Catalysed by 2-hydroxy-6-oxonona-2,4-dienedioate hydrolase: KPNIH24_12940.
7. 2-Hydroxy-2,4-pentadienoate => 4-Hydroxy-2-oxopentanoate. 2-Hydroxy-2,4-pentadienoate + H2O <=> 4-Hydroxy-2-oxopentanoate (R02601, EC 4.2.1.80). Catalysed by 2-keto-4-pentenoate hydratase: KPNIH24_12945.
8. 4-Hydroxy-2-oxopentanoate => Acetaldehyde. Acetaldehyde + Pyruvate <=> 4-Hydroxy-2-oxopentanoate (R00750, EC 4.1.3.39). Catalysed by 4-hydroxy 2-oxovalerate aldolase: KPNIH24_12955.
9. Acetaldehyde => Acetyl-CoA. Acetaldehyde + CoA + NAD+ <=> Acetyl-CoA + NADH + H+ (R00228, EC 1.2.1.10). Catalysed by acetaldehyde dehydrogenase / alcohol dehydrogenase: KPNIH24_12525; acetaldehyde dehydrogenase: KPNIH24_12950.

## Homoprotocatechuate degradation, homoprotocatechuate => 2-oxohept-3-enedioate (module M00533, complete in this genome)
1. 3,4-Dihydroxyphenylacetate => 2-Hydroxy-5-carboxymethylmuconate semialdehyde. 3,4-Dihydroxyphenylacetate + Oxygen <=> 2-Hydroxy-5-carboxymethylmuconate semialdehyde (R03303, EC 1.13.11.15). Catalysed by 3,4-dihydroxyphenylacetate 2,3-dioxygenase: KPNIH24_03255.
2. 2-Hydroxy-5-carboxymethylmuconate semialdehyde => 5-Carboxymethyl-2-hydroxymuconate. 2-Hydroxy-5-carboxymethylmuconate semialdehyde + NAD+ + H2O <=> 5-Carboxymethyl-2-hydroxymuconate + NADH + H+ (R04418, EC 1.2.1.60). Catalysed by 5-carboxymethyl-2-hydroxymuconic-semialdehyde dehydrogenase: KPNIH24_03260.
3. 5-Carboxymethyl-2-hydroxymuconate <=> 5-Carboxy-2-oxohept-3-enedioate (R04379, EC 5.3.3.10). Catalysed by 5-carboxymethyl-2-hydroxymuconate isomerase: KPNIH24_03250.
4. 5-Carboxy-2-oxohept-3-enedioate => 2-Hydroxyhepta-2,4-dienedioate. 5-Carboxy-2-oxohept-3-enedioate <=> 2-Hydroxyhepta-2,4-dienedioate + CO2 (R04380, EC 4.1.1.68). Catalysed by 5-oxopent-3-ene-1,2,5-tricarboxylate decarboxylase / 2-hydroxyhepta-2,4-diene-1,7-dioate isomerase: KPNIH24_03265, KPNIH24_03270.
5. 2-Hydroxyhepta-2,4-dienedioate => 2-Oxohept-3-enedioate. 2-Oxohept-3-enedioate <=> 2-Hydroxyhepta-2,4-dienedioate (R04134, EC 5.3.3.-). Catalysed by 5-oxopent-3-ene-1,2,5-tricarboxylate decarboxylase / 2-hydroxyhepta-2,4-diene-1,7-dioate isomerase: KPNIH24_03265, KPNIH24_03270.

## Catechol ortho-cleavage, catechol => 3-oxoadipate (module M00568, complete in this genome)
1. Catechol => cis,cis-Muconate. Catechol + Oxygen <=> cis,cis-Muconate (R00817, EC 1.13.11.1). Catalysed by catechol 1,2-dioxygenase: KPNIH24_14190.
2. cis,cis-Muconate <=> (S)-5-Oxo-2,5-dihydrofuran-2-acetate (R06989, EC 5.5.1.1). Catalysed by muconate cycloisomerase: KPNIH24_14180.
3. (S)-5-Oxo-2,5-dihydrofuran-2-acetate <=> 2-Oxo-2,3-dihydrofuran-5-acetate (R06990, EC 5.3.3.4). Catalysed by muconolactone D-isomerase: KPNIH24_14185.
4. 2-Oxo-2,3-dihydrofuran-5-acetate => 3-Oxoadipate. 2-Oxo-2,3-dihydrofuran-5-acetate + H2O <=> 3-Oxoadipate (R02991, EC 3.1.1.24). Catalysed by 3-oxoadipate enol-lactonase: KPNIH24_15990.

## Xylene degradation, xylene => methylbenzoate (module M00537, partly present)
1. p-Xylene => 4-Methylbenzyl alcohol. Reaction R05288. No gene is listed for this step.
2. 4-Methylbenzyl alcohol => p-Tolualdehyde. 4-Methylbenzyl alcohol + NAD+ <=> p-Tolualdehyde + NADH + H+ (R05282, EC 1.1.1.90). Catalysed by aryl-alcohol dehydrogenase: KPNIH24_13810.
3. p-Tolualdehyde => Toluate. p-Tolualdehyde + NADP+ + H2O <=> Toluate + NADPH + H+ (R05289, EC 1.2.1.28). Catalysed by benzaldehyde dehydrogenase (NAD): KPNIH24_13965.
4. New starting compound: o-Xylene => 2-Methylbenzyl alcohol. Reaction R05442. No gene is listed for this step.
5. 2-Methylbenzyl alcohol => 2-Methylbenzaldehyde. 2-Methylbenzyl alcohol + NAD+ <=> 2-Methylbenzaldehyde + NADH + H+ (R05348, EC 1.1.1.90). Catalysed by aryl-alcohol dehydrogenase: KPNIH24_13810.
6. 2-Methylbenzaldehyde => o-Toluate. 2-Methylbenzaldehyde + NADP+ + H2O <=> o-Toluate + NADPH + H+ (R05663, EC 1.2.1.28). Catalysed by benzaldehyde dehydrogenase (NAD): KPNIH24_13965.
7. New starting compound: m-Xylene => 3-Methylbenzyl alcohol. Reaction R05443. No gene is listed for this step.
8. 3-Methylbenzyl alcohol => 3-Methylbenzaldehyde. 3-Methylbenzyl alcohol + NAD+ <=> 3-Methylbenzaldehyde + NADH + H+ (R05347, EC 1.1.1.90). Catalysed by aryl-alcohol dehydrogenase: KPNIH24_13810.
9. 3-Methylbenzaldehyde => m-Methylbenzoate. 3-Methylbenzaldehyde + NADP+ + H2O <=> m-Methylbenzoate + NADPH + H+ (R05664, EC 1.2.1.28). Catalysed by benzaldehyde dehydrogenase (NAD): KPNIH24_13965.

## Toluene degradation, toluene => benzoate (module M00538, partly present)
1. Toluene => Benzyl alcohol. Reaction R02550. No gene is listed for this step.
2. Benzyl alcohol => Benzaldehyde. Benzyl alcohol + NAD+ <=> Benzaldehyde + NADH + H+ (R01763, EC 1.1.1.90). Catalysed by aryl-alcohol dehydrogenase: KPNIH24_13810.
3. Benzaldehyde => Benzoate. Benzaldehyde + NAD+ + H2O <=> Benzoate + NADH + H+ (R01419, EC 1.2.1.28). Catalysed by benzaldehyde dehydrogenase (NAD): KPNIH24_13965.

## Further reactions
- 2-Hydroxymuconate <=> gamma-Oxalocrotonate (R03966, EC 5.3.2.6). Catalysed by 4-oxalocrotonate tautomerase: KPNIH24_14090.
- 2-Hydroxy-5-methyl-cis,cis-muconate <=> 2-Oxo-5-methyl-cis-muconate (R05389, EC 5.3.2.6). Catalysed by 4-oxalocrotonate tautomerase: KPNIH24_14090.
- Succinate + 2-Hydroxy-2,4-pentadienoate => 2-Hydroxy-6-oxonona-2,4-diene-1,9-dioate. 2-Hydroxy-2,4-pentadienoate + Succinate <=> 2-Hydroxy-6-oxonona-2,4-diene-1,9-dioate + H2O (R02603, EC 3.7.1.14). Catalysed by 2-hydroxy-6-oxonona-2,4-dienedioate hydrolase: KPNIH24_12940.
- 4-Methylcatechol => 3-Methyl-cis,cis-hexadienedioate. 4-Methylcatechol + Oxygen <=> 3-Methyl-cis,cis-hexadienedioate (R05299, EC 1.13.11.1). Catalysed by catechol 1,2-dioxygenase: KPNIH24_14190.
- 3-Methyl-cis,cis-hexadienedioate <=> 3-Methylmuconolactone (R09229, EC 5.5.1.1). Catalysed by muconate cycloisomerase: KPNIH24_14180.
- Toluate => cis-1,2-Dihydroxy-4-methylcyclohexa-3,5-diene-1-carboxylate. Toluate + Oxygen + NADPH + H+ <=> cis-1,2-Dihydroxy-4-methylcyclohexa-3,5-diene-1-carboxylate + NADP+ (R05291, EC 1.14.12.-). Catalysed by benzoate/toluate 1,2-dioxygenase subunit alpha: KPNIH24_14195; benzoate/toluate 1,2-dioxygenase subunit beta: KPNIH24_14200; benzoate/toluate 1,2-dioxygenase reductase component: KPNIH24_14205.
- cis-1,2-Dihydroxy-4-methylcyclohexa-3,5-diene-1-carboxylate => 4-Methylcatechol. cis-1,2-Dihydroxy-4-methylcyclohexa-3,5-diene-1-carboxylate + NADP+ <=> 4-Methylcatechol + CO2 + NADPH + H+ (R05293, EC 1.3.1.67). Catalysed by dihydroxycyclohexadiene carboxylate dehydrogenase: benD.
- 3,4-Dihydroxybenzoate => 3-Carboxy-cis,cis-muconate. 3,4-Dihydroxybenzoate + Oxygen <=> 3-Carboxy-cis,cis-muconate (R01631, EC 1.13.11.3). Catalysed by protocatechuate 3,4-dioxygenase, alpha subunit: KPNIH24_13790; protocatechuate 3,4-dioxygenase, beta subunit: KPNIH24_13795.
- 3-Carboxy-cis,cis-muconate => 2-Carboxy-2,5-dihydro-5-oxofuran-2-acetate. 2-Carboxy-2,5-dihydro-5-oxofuran-2-acetate <=> 3-Carboxy-cis,cis-muconate (R03307, EC 5.5.1.2). Catalysed by 3-carboxy-cis,cis-muconate cycloisomerase: KPNIH24_15995.
- 2-Carboxy-2,5-dihydro-5-oxofuran-2-acetate => 2-Oxo-2,3-dihydrofuran-5-acetate. 2-Carboxy-2,5-dihydro-5-oxofuran-2-acetate <=> 2-Oxo-2,3-dihydrofuran-5-acetate + CO2 (R03470, EC 4.1.1.44). Catalysed by 4-carboxymuconolactone decarboxylase: KPNIH24_00460, KPNIH24_06980, KPNIH24_15395, KPNIH24_15985.
- 4-Hydroxybenzoate => 3,4-Dihydroxybenzoate. 4-Hydroxybenzoate + Oxygen + NADPH + H+ <=> 3,4-Dihydroxybenzoate + NADP+ + H2O (R01298, EC 1.14.13.2). Catalysed by p-hydroxybenzoate 3-monooxygenase: KPNIH24_03430.
- Benzoate => (1R,6S)-1,6-Dihydroxycyclohexa-2,4-diene-1-carboxylate. Benzoate + NADPH + H+ + Oxygen <=> (1R,6S)-1,6-Dihydroxycyclohexa-2,4-diene-1-carboxylate + NADP+ (R05622, EC 1.14.12.10). Catalysed by benzoate/toluate 1,2-dioxygenase subunit alpha: KPNIH24_14195; benzoate/toluate 1,2-dioxygenase subunit beta: KPNIH24_14200; benzoate/toluate 1,2-dioxygenase reductase component: KPNIH24_14205.
- 3-Hydroxybenzaldehyde => 3-Hydroxybenzoate. 3-Hydroxybenzaldehyde + NAD+ + H2O <=> 3-Hydroxybenzoate + NADH + H+ (R07667, EC 1.2.1.28). Catalysed by benzaldehyde dehydrogenase (NAD): KPNIH24_13965.
- Phenol => 4-Hydroxybenzoate. 4-Hydroxybenzoate <=> Phenol + CO2 (R01238, EC 4.1.1.61). Catalysed by vanillate/4-hydroxybenzoate decarboxylase subunit C: KPNIH24_07930; flavin prenyltransferase: KPNIH24_07925, KPNIH24_09820; vanillate/4-hydroxybenzoate decarboxylase subunit D: KPNIH24_07935.
- 4-Hydroxyphenylacetate => 3,4-Dihydroxyphenylacetate. 4-Hydroxyphenylacetate + Oxygen + NADH + H+ <=> 3,4-Dihydroxyphenylacetate + NAD+ + H2O (R02698, EC 1.14.14.9). Catalysed by 4-hydroxyphenylacetate 3-monooxygenase: KPNIH24_03225; flavin reductase (NADH): hpaC (KPNIH24_03220).
- 3-(3-Hydroxyphenyl)propanoic acid => 3-(2,3-Dihydroxyphenyl)propanoate. 3-(3-Hydroxyphenyl)propanoic acid + Oxygen + NADH + H+ <=> 3-(2,3-Dihydroxyphenyl)propanoate + H2O + NAD+ (R06786, EC 1.14.13.127). Catalysed by 3-(3-hydroxy-phenyl)propionate hydroxylase: mhpA.
- 3-(2,3-Dihydroxyphenyl)propanoate => 2-Hydroxy-6-oxonona-2,4-diene-1,9-dioate. 3-(2,3-Dihydroxyphenyl)propanoate + Oxygen <=> 2-Hydroxy-6-oxonona-2,4-diene-1,9-dioate (R04376, EC 1.13.11.16). Catalysed by 2,3-dihydroxyphenylpropionate 1,2-dioxygenase: mhpB.
- Phenylpropanoate => cis-3-(Carboxy-ethyl)-3,5-cyclo-hexadiene-1,2-diol. Phenylpropanoate + Oxygen + NADH + H+ <=> cis-3-(Carboxy-ethyl)-3,5-cyclo-hexadiene-1,2-diol + NAD+ (R06782, EC 1.14.12.19). Catalysed by 3-phenylpropionate/trans-cinnamate dioxygenase ferredoxin reductase component: KPNIH24_06715.
- 1-Hydroxymethylnaphthalene => 1-Naphthaldehyde. 1-Hydroxymethylnaphthalene + NAD+ <=> 1-Naphthaldehyde + NADH + H+ (R06917, EC 1.1.1.1). Catalysed by S-(hydroxymethyl)glutathione dehydrogenase / alcohol dehydrogenase: KPNIH24_13775; acetaldehyde dehydrogenase / alcohol dehydrogenase: KPNIH24_12525; alcohol dehydrogenase, propanol-preferring: adhP (KPNIH24_14290).
- (2-Naphthyl)methanol => 2-Naphthaldehyde. (2-Naphthyl)methanol + NAD+ <=> 2-Naphthaldehyde + NADH + H+ (R06927, EC 1.1.1.1). Catalysed by S-(hydroxymethyl)glutathione dehydrogenase / alcohol dehydrogenase: KPNIH24_13775; acetaldehyde dehydrogenase / alcohol dehydrogenase: KPNIH24_12525; alcohol dehydrogenase, propanol-preferring: adhP.
- 2-Fluorobenzoate => 6-Fluorocyclohexadiene-cis,cis-1,2-diol-1-carboxylate. 2-Fluorobenzoate + NADH + H+ + Oxygen <=> 6-Fluorocyclohexadiene-cis,cis-1,2-diol-1-carboxylate + NAD+ (R08101, EC 1.14.12.10). Catalysed by benzoate/toluate 1,2-dioxygenase subunit alpha: KPNIH24_14195; benzoate/toluate 1,2-dioxygenase subunit beta: KPNIH24_14200; benzoate/toluate 1,2-dioxygenase reductase component: KPNIH24_14205.
- 3-Fluorobenzoate => 5-Fluorocyclohexadiene-cis,cis-1,2-diol-1-carboxylate. 3-Fluorobenzoate + NADH + H+ + Oxygen <=> 5-Fluorocyclohexadiene-cis,cis-1,2-diol-1-carboxylate + NAD+ (R08109, EC 1.14.12.10). Catalysed by benzoate/toluate 1,2-dioxygenase subunit alpha: KPNIH24_14195; benzoate/toluate 1,2-dioxygenase subunit beta: KPNIH24_14200; benzoate/toluate 1,2-dioxygenase reductase component: KPNIH24_14205.
- 5-Fluorocyclohexadiene-cis,cis-1,2-diol-1-carboxylate => 4-Fluorocatechol. 5-Fluorocyclohexadiene-cis,cis-1,2-diol-1-carboxylate + NAD+ <=> 4-Fluorocatechol + NADH + CO2 + H+ (R08112, EC 1.3.1.25). Catalysed by dihydroxycyclohexadiene carboxylate dehydrogenase: benD.
- 4-Fluorobenzoate => 4-Fluorocyclohexadiene-cis,cis-1,2-diol-1-carboxylate. 4-Fluorobenzoate + NADH + H+ + Oxygen <=> 4-Fluorocyclohexadiene-cis,cis-1,2-diol-1-carboxylate + NAD+ (R08110, EC 1.14.12.10). Catalysed by benzoate/toluate 1,2-dioxygenase subunit alpha: KPNIH24_14195; benzoate/toluate 1,2-dioxygenase subunit beta: KPNIH24_14200; benzoate/toluate 1,2-dioxygenase reductase component: KPNIH24_14205.
- 4-Fluorocyclohexadiene-cis,cis-1,2-diol-1-carboxylate => 4-Fluorocatechol. 4-Fluorocyclohexadiene-cis,cis-1,2-diol-1-carboxylate + NAD+ <=> 4-Fluorocatechol + NADH + CO2 + H+ (R08113, EC 1.3.1.25). Catalysed by dihydroxycyclohexadiene carboxylate dehydrogenase: benD.

## Modules complete in this genome
- Homoprotocatechuate degradation, homoprotocatechuate => 2-oxohept-3-enedioate (M00533)
- Trans-cinnamate degradation, trans-cinnamate => acetyl-CoA (M00545)
- Benzoate degradation, benzoate => catechol / methylbenzoate => methylcatechol (M00551)
- Catechol ortho-cleavage, catechol => 3-oxoadipate (M00568)
